AGORA 1.03 Citrobacter freundii ATCC 8090 = MTCC 1658: Others
Organism: Citrobacter freundii ATCC 8090 = MTCC 1658
5 reactions and 6 genes.

1. Carnityl-CoA dehydratse, EC 4.2.1.149
   L-Carnitinyl-CoA <-> crotonobetainyl-CoA + Water  (cytosol)
   Genes: g.23271.CDS.1294

2. 2,3-dihydroxybenzoate adenylate synthase, EC 2.7.7.58
   2,3-Dihydroxybenzoate + ATP + proton -> (2,3-Dihydroxybenzoyl)adenylate + Diphosphate  (cytosol)
   Genes: g.23271.CDS.358

3. NADPH protein-disulfide oxidoreductase
   Nicotinamide adenine dinucleotide phosphate + Protein dithiol <-> proton + Nicotinamide adenine dinucleotide phosphate - reduced + Protein disulfide  (cytosol)
   Genes: g.23271.CDS.2128

4. Tricarballylate oxidase
   Ubiquinone-8 + Tricarballylate -> cis-Aconitate + Ubiquinol-8  (cytosol)
   Genes: (g.23271.CDS.869) and (g.23271.CDS.472)

5. Peptide-methionine thioredoxin-disulfide S-oxidoreductase
   Water + Peptide-L-methionine + Oxidized thioredoxin <-> Peptide-L-methionine (R)-S-oxide + Reduced thioredoxin  (cytosol)
   Genes: g.23271.CDS.3559